Glycine and Serine Metabolism in Escherichia coli str. K-12 substr. MG1655
Subsystem of TMFA_model (ankueken/SCC), a genome-scale metabolic model of Escherichia coli str. K-12 substr. MG1655. It holds 12 reactions and 14 genes.

1. D-serine dehydrogenase (DSERDHr)
   NADP+ + D-Serine <-> 2-Aminomalonate semialdehyde + H+ + NADPH  (cytosol)
   Genes: ydfG [b1539]

2. L-serine dehydrogenase (LSERDHr), EC 1.1.1.276
   NADP+ + L-Serine <-> 2-Aminomalonate semialdehyde + H+ + NADPH  (cytosol)
   Genes: ydfG [b1539]

3. glycerate kinase (GLYCK2), EC 2.7.1.31
   ATP + (R)-Glycerate -> D-Glycerate 2-phosphate + ADP  (cytosol)
   Genes: garK [b3124]

4. phosphoglycerate dehydrogenase (PGCD), EC 1.1.1.95
   3-Phospho-D-glycerate + NAD+ -> 3-Phosphohydroxypyruvate + H+ + NADH  (cytosol)
   Genes: serA [b2913]

5. phosphoserine transaminase (PSERT), EC 2.6.1.52
   3-Phosphohydroxypyruvate + L-Glutamate -> 2-Oxoglutarate + O-Phospho-L-serine  (cytosol)
   Genes: serC [b0907]

6. phosphoserine phosphatase (L-serine) (PSP_L), EC 3.1.3.3
   H2O + O-Phospho-L-serine -> H+ + Phosphate + L-Serine  (cytosol)
   Genes: serB [b4388]

7. glycine hydroxymethyltransferase, reversible (GHMT2r), EC 2.1.2.1
   L-Serine + 5,6,7,8-Tetrahydrofolate <-> Glycine + H2O + 5,10-Methylenetetrahydrofolate  (cytosol)
   Genes: glyA [b2551]

8. glycine C-acetyltransferase (GLYAT), EC 2.3.1.29
   Acetyl-CoA + Glycine <-> L-2-Amino-3-oxobutanoate + CoA  (cytosol)
   Genes: kbl [b3617]

9. L-serine deaminase (SERD_L), EC 4.3.1.17
   L-Serine -> Ammonium + Pyruvate  (cytosol)
   Genes: tdcG [b4471] or sdaA [b1814] or sdaB [b2797] or tnaA [b3708]

10. phospho-L-serine phosphatase (periplasmic) (PSP_Lpp), EC 3.1.3.3
   H2O + O-Phospho-L-serine -> H+ + Phosphate + L-Serine  (periplasm)
   Genes: aphA [b4055]

11. D-serine deaminase (SERD_D), EC 4.3.1.18
   D-Serine -> Ammonium + Pyruvate  (cytosol)
   Genes: dsdA [b2366]

12. L-threonine dehydrogenase (THRD), EC 1.1.1.103
   NAD+ + L-Threonine -> L-2-Amino-3-oxobutanoate + H+ + NADH  (cytosol)
   Genes: tdh [b3616]

Genes: ydfG, glyA, kbl, garK, serA, serC, serB, aphA, dsdA, tdcG, sdaA, sdaB, tnaA, tdh